NAD metabolism in Enterococcus faecalis TX0309A
Subsystem of AGORA2 Enterococcus faecalis TX0309A, a genome-scale metabolic model of Enterococcus faecalis TX0309A, version 2.01. It holds 14 reactions and 17 genes.

1. NAD Kinase, EC 2.7.1.23
   ATP + NAD+ -> ADP + H+ + NADP+  (cytosol)
   Genes: HMPREF9506_RS16470

2. NAD kinase (dTTP), EC 2.7.1.23
   dTTP + NAD+ -> dTDP + H+ + NADP+  (cytosol)
   Genes: HMPREF9506_RS16470

3. nicotinamide-nucleotide adenylyltransferase, EC 2.7.7.1, 2.7.7.18
   ATP + H+ + NMN -> NAD+ + Diphosphate  (cytosol)
   Genes: HMPREF9506_RS06715

4. NMN phosphatase, EC 3.1.3.2
   ADP + H+ + NMN -> ATP + N-Ribosylnicotinamide  (cytosol)
   Genes: HMPREF9506_RS18510

5. Purine-Nucleoside Phosphorylase, EC 2.4.2.-, 2.4.2.1
   phosphate + N-Ribosylnicotinamide <-> H+ + Nicotinamide + alpha-D-Ribose 1-phosphate  (cytosol)
   Genes: (HMPREF9506_RS08335 or HMPREF9506_RS08340) or HMPREF9506_RS08340 or (WP_002359338.1 or WP_002356180.1)

6. nicotinamidase, EC 3.5.1.19
   H2O + Nicotinamide -> Nicotinate + Ammonium  (cytosol)
   Genes: HMPREF9506_RS12220

7. NAPRTase, EC 2.4.2.11
   H+ + Nicotinate + 5-Phospho-alpha-D-ribose 1-diphosphate -> Nicotinate D-ribonucleotide + Diphosphate  (cytosol)
   Genes: WP_002356538.1 or HMPREF9506_RS04140

8. Nicotinate-Nucleotide Adenylyltransferase, EC 2.7.7.1, 2.7.7.18
   ATP + H+ + Nicotinate D-ribonucleotide -> Deamino-NAD+ + Diphosphate  (cytosol)
   Genes: 749503.3.576.peg

9. NAD synthase (nh3), EC 6.3.1.5, 6.3.5.1
   ATP + Deamino-NAD+ + Ammonium -> AMP + H+ + NAD+ + Diphosphate  (cytosol)
   Genes: 749503.3.77.peg

10. NAD Synthase (Glutamine-Hydrolysing), EC 6.3.5.1
   ATP + Deamino-NAD+ + L-glutamine + H2O -> AMP + L-glutamate + H+ + NAD+ + Diphosphate  (cytosol)
   Genes: WP_002357271.1

11. Nicotinate-nucleotide dimethylbenzimidazole phosphoribosyltransferase, EC 2.4.2.21
   5,6-Dimethylbenzimidazole + Nicotinate D-ribonucleotide -> N1-(5-Phospho-alpha-D-ribosyl)-5,6-dimethylbenzimidazole + H+ + Nicotinate  (cytosol)

12. nucleotide phosphatase, EC 2.4.2.1
   H+ + Nicotinate + alpha-D-Ribose 1-phosphate <-> Nicotinate D-ribonucleoside + phosphate  (cytosol)
   Genes: (HMPREF9506_RS08335 or HMPREF9506_RS08340) or (WP_002359338.1 or WP_002356180.1)

13. Nicotinate D-Ribonucleotide Phosphohydrolase, EC 3.1.3.-, 3.1.3.5
   H2O + Nicotinate D-ribonucleotide -> Nicotinate D-ribonucleoside + phosphate  (cytosol)
   Genes: WP_002399507.1 or HMPREF9506_RS08900

14. NADH peroxidase
   Hydrogen peroxide + H+ + NADH -> 2 H2O + NAD+  (cytosol)
   Genes: (WP_002379347.1 or HMPREF9506_RS09505) or (HMPREF9506_RS09505 or WP_002379347.1)

Genes: HMPREF9506_RS16470, 749503.3.77.peg, WP_002357271.1, WP_002356538.1, HMPREF9506_RS04140, HMPREF9506_RS06715, HMPREF9506_RS18510, HMPREF9506_RS12220, 749503.3.576.peg, HMPREF9506_RS08335, HMPREF9506_RS08340, WP_002359338.1, WP_002356180.1, WP_002379347.1, HMPREF9506_RS09505, WP_002399507.1, HMPREF9506_RS08900